# C5-Branched dibasic acid metabolism - Bacillus sp. Pc3
KEGG pathway bacp00660
Organism: Bacillus sp. Pc3 (Prokaryotes > Bacteria > Bacilli > Bacillus)
Projected from a reference pathway through KEGG orthologs, so not all of it need apply to this organism.
Only part of this genome's gene assignments is listed here.
Class: Metabolism > Carbohydrate metabolism

Isoleucine biosynthesis, pyruvate => 2-oxobutanoate (module M00535, partly present)
Step 1: Pyruvate => (R)-2-Methylmalate. Reaction R07399.
Step 2: (R)-2-Methylmalate <=> 2-Methylmaleate. (R)-2-Methylmalate <=> 2-Methylmaleate + H2O (R03896, EC 4.2.1.35). Catalysed by 3-isopropylmalate/(R)-2-methylmalate dehydratase large subunit: SB24_16035; 3-isopropylmalate/(R)-2-methylmalate dehydratase small subunit: SB24_16040.
Step 3: 2-Methylmaleate <=> D-erythro-3-Methylmalate. 2-Methylmaleate + H2O <=> D-erythro-3-Methylmalate (R03898, EC 4.2.1.35). Catalysed by 3-isopropylmalate/(R)-2-methylmalate dehydratase large subunit: SB24_16035; 3-isopropylmalate/(R)-2-methylmalate dehydratase small subunit: SB24_16040.
Step 4: D-erythro-3-Methylmalate <=> 2-Oxobutanoate. 2-Oxobutanoate + CO2 + NADH + H+ <=> D-erythro-3-Methylmalate + NAD+ (R00994, EC 1.1.1.85). Catalysed by 3-isopropylmalate dehydrogenase: SB24_16030.

Further reactions
  Pyruvate => (S)-2-Acetolactate. (S)-2-Acetolactate + CO2 <=> 2 Pyruvate (R00226, EC 2.2.1.6). Catalysed by acetolactate synthase I/II/III large subunit: SB24_16010; acetolactate synthase I/III small subunit: SB24_16015.
  (S)-2-Acetolactate => (R)-Acetoin. (S)-2-Acetolactate <=> (R)-Acetoin + CO2 (R02948, EC 4.1.1.5). Catalysed by acetolactate decarboxylase: SB24_12120.
  Itaconate <=> Itaconyl-CoA. ATP + Itaconate + CoA <=> ADP + Orthophosphate + Itaconyl-CoA (R02404, EC 6.2.1.5). Catalysed by succinyl-CoA synthetase alpha subunit: SB24_01740; succinyl-CoA synthetase beta subunit: sucC (SB24_01745).
